Methionine and cysteine metabolism in Mycobacterium abscessus 4S 0116 S
Subsystem of AGORA2 Mycobacterium abscessus 4S 0116 S, a genome-scale metabolic model of Mycobacterium abscessus 4S 0116 S, version 2.01. It holds 17 reactions and 20 genes.
Reactions are grouped by the subsystem they have in other AGORA2 strains.

1. Methyltransferase (5MTHCYST), EC 2.1.1.-
   5 Methyltetrahydropteroyltri L glutamate + S-Adenosyl-L-homocysteine + H+ <=> S-Adenosyl-L-methionine + Tetrahydropteroyltri L glutamate  (cytoplasm)
   Genes: HJ99_RS05955

2. Adenosylhomocysteinase (AHC), EC 3.3.1.1
   S-Adenosyl-L-homocysteine + H2O <=> Adenosine + L-homocysteine  (cytoplasm)
   Genes: HJ99_RS11105

3. O-Acetyl-L-homoserine acetate-lyase (AHSERL3), EC 2.5.1.49
   O-Acetyl-L-homoserine + Reduced thioredoxin + thiosulfate(2-) <=> Acetate + H+ + L-homocysteine + Sulfite + Oxidized thioredoxin  (cytoplasm)
   Genes: HJ99_RS10650 or HJ99_RS07735

4. cysteine synthase (Thiosulfate) (CYSS3r), EC 2.5.1.47
   O-Acetyl-L-serine + Reduced thioredoxin + thiosulfate(2-) <=> Acetate + L-cysteine + H+ + Sulfite + Oxidized thioredoxin  (cytoplasm)
   Genes: HJ99_RS21860

5. Cysteine Desulfhydrase (CYSDS), EC 4.4.1.1
   L-cysteine + H2O => Hydrogen sulfide + Ammonium + Pyruvate  (cytoplasm)
   Genes: HJ99_RS22225 or HJ99_RS12865

6. O-acetylhomoserine (thiol)-lyase (AHSERL2), EC 2.5.1.49
   O-Acetyl-L-homoserine + Hydrogen sulfide => Acetate + H+ + L-homocysteine  (cytoplasm)
   Genes: 1001724.3.2555.peg or 1001724.3.3158.peg

7. Cystathionine Beta-Synthase (CYSTS), EC 4.2.1.22
   L-homocysteine + L-serine => L-cystathionine + H2O  (cytoplasm)
   Genes: 1001724.3.161_8.peg or 1001724.3.238_5.peg or 1001724.3.4222_7.peg or 1001724.3.438_7.peg

8. Cystathionine G-Lyase (CYSTGL), EC 4.4.1.1
   L-cystathionine + H2O => 2-Oxobutanoate + L-cysteine + Ammonium  (cytoplasm)
   Genes: HJ99_RS12865 or HJ99_RS22225

9. Methionine Synthase (METS), EC 2.1.1.13
   5-Methyltetrahydrofolate + L-homocysteine => H+ + L-methionine + 5,6,7,8-Tetrahydrofolate  (cytoplasm)
   Genes: 1001724.3.933.peg

10. Methionine Adenosyltransferase (METAT), EC 2.5.1.6
   ATP + H2O + L-methionine => S-Adenosyl-L-methionine + phosphate + Diphosphate  (cytoplasm)
   Genes: HJ99_RS15165

11. L-methionine-S-oxide reductase, reversible (METSOXR1r), EC 1.8.4.13, 1.8.4.14
   L-Methionine Sulfoxide + Reduced thioredoxin <=> H2O + L-methionine + Oxidized thioredoxin  (cytoplasm)
   Genes: HJ99_RS03990

12. 5 methyltetrahydropteroyltriglutamate homocysteine S methyltransferase (MTHPTGHM), EC 2.1.1.14
   5 Methyltetrahydropteroyltri L glutamate + L-homocysteine => L-methionine + Tetrahydropteroyltri L glutamate  (cytoplasm)
   Genes: 1001724.3.3537_18.peg

13. cysteine synthase (CYSS), EC 2.5.1.47
   O-Acetyl-L-serine + Hydrogen sulfide => Acetate + L-cysteine + H+  (cytoplasm)
   Genes: 1001724.3.161_8.peg or 1001724.3.238_5.peg or 1001724.3.4222_7.peg or 1001724.3.438_7.peg

14. O-succinylhomoserine lyase (H2S), irreversible (SHSL2), EC 4.2.99.9
   Hydrogen sulfide + O-Succinyl-L-homoserine => H+ + L-homocysteine + Succinate  (cytoplasm)
   Genes: HJ99_RS07735 or HJ99_RS10650

15. homoserine O-trans-acetylase (HSERTA), EC 2.3.1.31
   Acetyl-CoA + L-homoserine <=> O-Acetyl-L-homoserine + CoA  (cytoplasm)
   Genes: 1001724.3.2556.peg

16. RE3009C
   Phosphoadenosine phosphosulfate + Reduced thioredoxin => 2 H+ + adenosine 3,5-bismonophosphate(4-) + Sulfite + Oxidized thioredoxin  (cytoplasm)
   Genes: HJ99_RS19955 and HJ99_RS19955

17. Serine acetyltransferase (EC 2.3.1.30) (SERATi)
   Acetyl-CoA + L-serine => O-Acetyl-L-serine + CoA  (cytoplasm)
   Genes: 1001724.3.2187_4.peg

Genes: HJ99_RS05955, HJ99_RS11105, 1001724.3.2555.peg, 1001724.3.3158.peg, HJ99_RS10650, HJ99_RS07735, HJ99_RS22225, HJ99_RS12865, 1001724.3.161_8.peg, 1001724.3.238_5.peg, 1001724.3.4222_7.peg, 1001724.3.438_7.peg, HJ99_RS21860, 1001724.3.2556.peg, HJ99_RS15165, 1001724.3.933.peg, HJ99_RS03990, 1001724.3.3537_18.peg, HJ99_RS19955, 1001724.3.2187_4.peg